One subsystem of AGORA2 Streptococcus mutans NV1996, a genome-scale metabolic model of Streptococcus mutans NV1996, version 2.01: 4 reactions and 4 genes.

reaction | equation | compartment | EC | gene rule | PMID
4-oxalocrotonate tautomerase | 2-Hydroxymuconate <-> 4-Oxalocrotonate | cytosol | 5.3.2.6 | SMU77_RS08480 | -
4-Oxalocrotonate decarboxylase | H2O + H+ + 4-Oxalocrotonate <-> 4-Hydroxy-2-oxopentanoate + CO2 | cytosol | - | WP_002292018.1 | -
4-carboxymuconolactone decarboxylase | 2-Carboxy-2,5-dihydro-5-oxofuran-2-acetate + H+ -> 5-Oxo-4,5-dihydrofuran-2-acetate + CO2 | cytosol | 4.1.1.44 | SMU77_RS09030 or WP_002291709.1 | -
4-hydroxy-3-polyprenylbenzoate carboxy-lyase | 2-Polyprenylphenol + CO2 <-> 4-Hydroxy-3-polyprenylbenzoate + H+ | cytosol | - | WP_002292018.1 | -

Subsystem: Benzoate degradation